A KEGG organism pathway
Organism: Corynebacterium breve (Prokaryotes > Bacteria > Actinomycetota > Corynebacterium)
Projected from a reference pathway through KEGG orthologs, so not all of it need apply to this organism.

Reaction sequence 1 (genes listed for only part of it):
1. Sulfate => Adenylyl sulfate. ATP + Sulfate <=> Diphosphate + Adenylyl sulfate (R00529, EC 2.7.7.4). Catalysed by sulfate adenylyltransferase subunit 1: QP027_10200; sulfate adenylyltransferase subunit 2: cysD (QP027_10205).
2. Adenylyl sulfate => 3'-Phosphoadenylyl sulfate. Reaction R00509. No gene is listed for this step.
3. 3'-Phosphoadenylyl sulfate => Sulfite. Thioredoxin + 3'-Phosphoadenylyl sulfate <=> Thioredoxin disulfide + Sulfite + Adenosine 3',5'-bisphosphate (R02021, EC 1.8.4.8). Catalysed by phosphoadenosine phosphosulfate reductase: QP027_10210.
4. Sulfite => Hydrogen sulfide. Hydrogen sulfide + 6 Oxidized ferredoxin + 3 H2O <=> Sulfite + 6 Reduced ferredoxin + 6 H+ (R00859, EC 1.8.7.1). Catalysed by sulfite reductase (ferredoxin): QP027_10220.

Further reactions:
- Hydrogen sulfide => L-Cysteine. O-Acetyl-L-serine + Hydrogen sulfide <=> L-Cysteine + Acetate (R00897, EC 2.5.1.47). Catalysed by cysteine synthase: cysK (QP027_09235).

Name of this pathway: Sulfur cycle - Corynebacterium breve
KEGG pathway cbre01320
Class: Pathway map

Sulfur is one of the six most common chemical elements CHNOPS that constitute living organisms. This map shows a biogeochemical cycle of sulfur compounds and how different microorganisms are responsible for chemical transformations under different environments including atmospheric, hydrospheric and lithospheric environments. Details of chemical reactions and responsible enzymes are shown in map00920 for Sulfur metabolism. Here chemical transformations are represented by KEGG modules, including sulfur reduction from elemental sulfur to hydrogen sulfide by sulfur-reducing bacteria and archaea, sulfide oxidation from hydrogen sulfide to elemental sulfur by sulfur-oxidizing phototrophs, sulfur oxidataion from thiosulfate to sulfate by sulfur-oxidizing chemotrophs, dissimilatory sulfate reduction by sulfate-reducing bacteria and archaea, and assimilatory sulfate reduction by both prokaryotes and eukaryotes excluding animals.

Modules complete in this genome:
- Cysteine biosynthesis, serine => cysteine (M00021)
